One subsystem of EMBL GEMs Atopobium vaginae PB189 T1 4, a genome-scale metabolic model of Atopobium vaginae PB189 T1 4: 18 reactions and 4 genes.
The model file names no subsystems; reactions are grouped by the subsystem or pathway that their identifiers have in BiGG, VMH, KEGG or MetaCyc, so a group may be only a fragment of its pathway.

- 2-Acyl-sn-glycero-3-phosphoethanolamine (n-C12:0) + ATP + Dodecanoate (n-C12:0) → AMP + Phosphatidylethanolamine (didodecanoyl, n-C12:0) + Diphosphate in the cytosol. 2-acyl-glycerophospho-ethanolamine acyltransferase (n-C12:0), no gene assigned.
- 2-Acyl-sn-glycero-3-phosphoethanolamine (n-C14:0) + ATP + Tetradecanoate (n-C14:0) → AMP + Phosphatidylethanolamine (ditetradecanoyl, n-C14:0) + Diphosphate in the cytosol. 2-acyl-glycerophospho-ethanolamine acyltransferase (n-C14:0), no gene assigned.
- 2-Acyl-sn-glycero-3-phosphoethanolamine (n-C16:0) + ATP + Hexadecanoate (n-C16:0) → AMP + Phosphatidylethanolamine (dihexadecanoyl, n-C16:0) + Diphosphate in the cytosol. 2-acyl-glycerophospho-ethanolamine acyltransferase (n-C16:0) (EC 2.3.1.40), no gene assigned.
- 2-Acyl-sn-glycero-3-phosphoethanolamine (n-C16:1) + ATP + Hexadecenoate (n-C16:1) → AMP + Phosphatidylethanolamine (dihexadec-9enoyl, n-C16:1) + Diphosphate in the cytosol. 2-acyl-glycerophospho-ethanolamine acyltransferase (n-C16:1), no gene assigned.
- 2-Acyl-sn-glycero-3-phosphoethanolamine (n-C18:0) + ATP + Octadecanoate (n-C18:0) → AMP + Phosphatidylethanolamine (dioctadecanoyl, n-C18:0) + Diphosphate in the cytosol. 2-acyl-glycerophospho-ethanolamine acyltransferase (n-C18:0) (EC 2.3.1.40), no gene assigned.
- 2-Acyl-sn-glycero-3-phosphoethanolamine (n-C18:1) + ATP + Octadecenoate (n-C18:1) → AMP + Phosphatidylethanolamine (dioctadec-11-enoyl, n-C18:1) + Diphosphate in the cytosol. 2-acyl-glycerophospho-ethanolamine acyltransferase (n-C18:1), no gene assigned.
- 1,2-Diacyl-sn-glycerol (dihexadec-9-enoyl, n-C16:1) + ATP → ADP + H+ + 1,2-dihexadec-9-enoyl-sn-glycerol 3-phosphate in the cytosol. Diacylglycerol kinase (n-C16:1), encoded by WP_006303504.1.
- CTP + H+ + 1,2-dihexadec-9-enoyl-sn-glycerol 3-phosphate → CDP-1,2-dihexadec-9-enoylglycerol + Diphosphate in the cytosol. CDP-diacylglycerol synthetase (n-C16:1) (EC 2.7.7.41), encoded by WP_006304076.1 or WP_006304745.1.
- CDP-1,2-dihexadec-9-enoylglycerol + H2O → CMP + 2 H+ + 1,2-dihexadec-9-enoyl-sn-glycerol 3-phosphate in the cytosol. CDP-Diacylglycerol pyrophostatase (n-C16:1) (EC 3.6.1.26), no gene assigned.
- Glycerol 3-phosphate + NAD+ ⇌ Dihydroxyacetone phosphate + H+ + NADH in the cytosol. Glycerol-3-phosphate dehydrogenase (NAD) (EC 1.1.1.94), encoded by WP_006303499.1.
- H2O + 1,2-dihexadec-9-enoyl-sn-glycerol 3-phosphate → 1,2-Diacyl-sn-glycerol (dihexadec-9-enoyl, n-C16:1) + Phosphate in the periplasm. Phosphatidate phosphatase (periplasmic, n-C16:1), no gene assigned.
- H2O + Phosphatidylethanolamine (didodecanoyl, n-C12:0) → 2-Acyl-sn-glycero-3-phosphoethanolamine (n-C12:0) + Dodecanoate (n-C12:0) + H+ in the periplasm. Phospholipase A1 (phosphatidylethanolamine, n-C12:0) (periplasm), no gene assigned.
- H2O + Phosphatidylethanolamine (ditetradecanoyl, n-C14:0) → 2-Acyl-sn-glycero-3-phosphoethanolamine (n-C14:0) + H+ + Tetradecanoate (n-C14:0) in the periplasm. Phospholipase A1 (phosphatidylethanolamine, n-C14:0) (periplasm), no gene assigned.
- H2O + Phosphatidylethanolamine (dihexadecanoyl, n-C16:0) → 2-Acyl-sn-glycero-3-phosphoethanolamine (n-C16:0) + H+ + Hexadecanoate (n-C16:0) in the periplasm. Phospholipase A1 (phosphatidylethanolamine, n-C16:0) (periplasm) (EC 3.1.1.32), no gene assigned.
- H2O + Phosphatidylethanolamine (dihexadec-9enoyl, n-C16:1) → 2-Acyl-sn-glycero-3-phosphoethanolamine (n-C16:1) + H+ + Hexadecenoate (n-C16:1) in the periplasm. Phospholipase A1 (phosphatidylethanolamine, n-C16:1) (periplasm), no gene assigned.
- H2O + Phosphatidylethanolamine (dioctadecanoyl, n-C18:0) → 2-Acyl-sn-glycero-3-phosphoethanolamine (n-C18:0) + H+ + Octadecanoate (n-C18:0) in the periplasm. Phospholipase A1 (phosphatidylethanolamine, n-C18:0) (periplasm) (EC 3.1.1.32), no gene assigned.
- H2O + Phosphatidylethanolamine (dioctadec-11-enoyl, n-C18:1) → 2-Acyl-sn-glycero-3-phosphoethanolamine (n-C18:1) + H+ + Octadecenoate (n-C18:1) in the periplasm. Phospholipase A1 (phosphatidylethanolamine, n-C18:1) (periplasm), no gene assigned.
- 5 H+ + 3 NADH + Sulfite → 3 H2O + Hydrogen sulfide + 3 NAD+ in the cytosol. Sulfite reductase, no gene assigned.

Genes: WP_006303504.1, WP_006304076.1, WP_006304745.1, WP_006303499.1

Subsystem: Glycerophospholipid metabolism